One subsystem of AGORA2 Helicobacter pylori GAM244Ai, a genome-scale metabolic model of Helicobacter pylori GAM244Ai, version 2.01: 12 reactions and 26 genes.
Reactions are grouped by the subsystem they have in other AGORA2 strains.

- Amide + Water ⇌ R total + Ammonium in the cytoplasm. Amide hydrolase, encoded by HMPREF1407_RS00375.
- 2,3-bisphosphonato-D-glycerate(5-) + ATP + proton ⇌ ADP + Cyclic 2,3-bisphospho-D-glycerate + hydrogenphosphate in the cytoplasm. cyclic 2,3-diphosphoglycerate synthase, encoded by HMPREF1407_RS06660.
- L-arginine + Glyceraldehyde 3-phosphate ⇌ proton + L-N2-(2-Carboxyethyl)arginine + hydrogenphosphate in the cytoplasm. D-Glyceraldehyde 3-phosphate phosphatase, encoded by WP_001944461.1 or HMPREF1407_RS02815.
- Carbon dioxide + Water ⇌ proton + Bicarbonate in the cytoplasm. Carboxylic Acid Dissociation (EC 4.2.1.1), encoded by WP_001905117.1 or HMPREF1407_RS01370 or HMPREF1407_RS02380 or WP_001944379.1.
- Peptidylproline-(Omega=0) ⇌ Peptidylproline-(Omega=180) in the cytoplasm. Peptidylproline Cis-Trans-Isomerase (EC 5.2.1.8), encoded by WP_025454425.1.
- tRNA-Containing-N7-Methylguanine + S-Adenosyl-L-homocysteine + proton ⇌ tRNA-Guanine + S-Adenosyl-L-methionine in the cytoplasm. S-Adenosyl-L-Methionine:tRNA Guanine N7-Methyltransferase; (EC 2.1.1.33), encoded by WP_001944245.1 or WP_001945033.1 or WP_001944683.1 or WP_001944684.1 or WP_001944262.1 or WP_001944717.1 or WP_001944912.1 or WP_001945132.1 or WP_001944225.1 or WP_001944924.1.
- N-Substituted-Aminoacyl-tRNA + Water → N-Substituted-Amino-Acid + tRNA in the cytoplasm. Aminoacyl-tRNA Aminoacylhydrolase (EC 3.1.1.29), encoded by HMPREF1407_RS03385.
- 2-Hydroxymethylnaphthalene + Nicotinamide adenine dinucleotide ⇌ 2-Naphthaldehyde + proton + Nicotinamide adenine dinucleotide - reduced in the cytoplasm. alcohol:NAD+ oxidoreductase, encoded by HMPREF1407_RS07620 or HMPREF1407_RS02015.
- 1-Hydroxymethylnaphthalene + Nicotinamide adenine dinucleotide ⇌ 1-Naphthaldehyde + proton + Nicotinamide adenine dinucleotide - reduced in the cytoplasm. alcohol:NAD+ oxidoreductase, encoded by HMPREF1407_RS07620 or HMPREF1407_RS02015.
- Primary alcohol + Nicotinamide adenine dinucleotide ⇌ Aldehyde + proton + Nicotinamide adenine dinucleotide - reduced in the cytoplasm. primary_alcohol:NAD+ oxidoreductase, encoded by HMPREF1407_RS07620 or HMPREF1407_RS02015.
- Hydrogen peroxide + methanol → formaldehyde + 2 Water in the cytoplasm. Peroxidase (Multiple Substrates) (EC 1.11.1.21, 1.11.1.6, 1.11.1.7), encoded by HMPREF1407_RS05815 or HMPREF1407_RS01025 or WP_001934408.1 or WP_000961638.1.
- Secondary alcohol + Nicotinamide adenine dinucleotide ⇌ proton + Ketone + Nicotinamide adenine dinucleotide - reduced in the cytoplasm. Secondary_alcohol:NAD+ oxidoreductase, encoded by HMPREF1407_RS07620 or HMPREF1407_RS02015.

Subsystem: Miscellaneous